Protein modification in Homo sapiens
Subsystem of Generic genome-scale metabolic model of Homo sapiens (jyryu3161/troppo), a genome-scale metabolic model of Homo sapiens. It holds 5 reactions and 200 genes.

1. HMR_7282
   [protein] + asparagine → [protein]-L-asparagine + H2O  (cytosol)

2. HMR_7621
   [protein] + arginine → [protein]-L-arginine + H2O  (cytosol)

3. HMR_7624, EC 3.2.2.19
   [protein]-omega-N-(ADP-D-ribosyl)-L-arginine + H2O → [protein]-L-arginine + ADP-ribose  (cytosol)
   Genes: ADPRH

4. HMR_7617, EC 2.7.10.1, 2.7.10.2, 2.7.12.1, 2.7.12.2
   [protein]-L-tyrosine + ATP → [protein]-tyrosine-phosphate + ADP + H+  (cytosol)
   Genes: (ERBB2 and EGFR) or (MAP2K2 and MAP2K1) or (PTK2B and EPHA1 and LCK) or (FLT4 and KDR) or FGR or MATK or DYRK4 or BTK or FYN or CLK1 or INSRR or MUSK or MAP2K3 or EPHA3 or ROS1 or STYK1 or TNK2 or LTK or ERBB3 or MAP2K4 or TIE1 or FGFR2 or FGFR3 or TESK2 or EPHA8 or TXK or MAP2K7 or FGFR1 or EPHA6 or TYRO3 or JAK2 or ABL1 or PTK6 or HCK or BMX or FLT1 or CSK or DYRK1B or TYK2 or JAK3 or MET or EPHB6 or TESK1 or MAP2K6 or FRK or PTK7 or TTK or CLK4 or ITK or PDGFRB or ZAP70 or EPHA4 or TEK or FLT3 or SRMS or DYRK2 or EPHB2 or PDGFRA or EPHA7 or TEC or BLK or MAP2K5 or IGF1R or NTRK3 or LMTK3 or EPHA2 or ABL2 or DYRK3 or EPHA5 or NTRK2 or FER or MERTK or EPHB1 or KIT or DYRK1A or FGFR4 or JAK1 or DDR2 or RYK or MST1R or LMTK2 or SYK or RET or AXL or SPRYD3 or PBK or ROR2 or PTK2 or ALK or INSR or PEAK1 or TNK1 or YES1 or CLK2 or ERBB4 or CLK3 or FES or CSF1R or EPHB3 or EPHA10 or ROR1 or EPHB4 or SRC or NTRK1 or DDR1 or INSL3 or LYN or PRAG1

5. HMR_7618, EC 3.1.3.48
   [protein]-tyrosine-phosphate + H2O → [protein]-L-tyrosine + Pi  (cytosol)
   Genes: PTPRN or PTPRU or EYA2 or PTPN3 or PTPN21 or PTPN18 or PTPN23 or CDC14A or DUSP13B or PTPRH or PTPRC or CDC14B or DUSP12 or SSH1 or PTPN4 or MTMR3 or CDKN3 or CDC25B or EYA1 or PTPRS or PTPRZ1 or DUSP3 or PTPMT1 or PTPN5 or DUSP16 or PTPN6 or PTP4A1 or EYA4 or EPM2A or DUSP22 or DNAJC6 or DUSP1 or DUSP4 or PTPRB or PTPN12 or STYXL1 or DUSP9 or PTPRE or PTPRA or DUSP26 or PTPN22 or DUSP5 or DUSP6 or SSH2 or PTPRF or DUSP10 or ACP1 or PTPN7 or DUSP11 or PTPRG or PTPRJ or DUSP15 or PTPRO or PTPN14 or PTPRK or PTPRR or PTPRD or PTPRN2 or DUSP2 or PTPDC1 or EYA3 or CDC25C or DUSP23 or DUSP19 or PTPN13 or CDC25A or DUSP7 or DUSP18 or PTPN9 or FRMPD2 or SSH3 or PTPRM or PTPN2 or PTPN11 or PTP4A2 or PTP4A3 or DUSP8 or DUSP28 or DUSP29 or DUSP21 or PTPRT or PTPN1 or STYXL2 or CHMP4A or TPTE or DUSP14

Genes: ERBB2, EGFR, MAP2K2, MAP2K1, PTK2B, EPHA1, LCK, FLT4, KDR, FGR, MATK, DYRK4, BTK, FYN, CLK1, INSRR, MUSK, MAP2K3, EPHA3, ROS1, STYK1, TNK2, LTK, ERBB3, MAP2K4, TIE1, FGFR2, FGFR3, TESK2, EPHA8, TXK, MAP2K7, FGFR1, EPHA6, TYRO3, JAK2, ABL1, PTK6, HCK, BMX, FLT1, CSK, DYRK1B, TYK2, JAK3, MET, EPHB6, TESK1, MAP2K6, FRK, PTK7, TTK, CLK4, ITK, PDGFRB, ZAP70, EPHA4, TEK, FLT3, SRMS, DYRK2, EPHB2, PDGFRA, EPHA7, TEC, BLK, MAP2K5, IGF1R, NTRK3, LMTK3, EPHA2, ABL2, DYRK3, EPHA5, NTRK2, FER, MERTK, EPHB1, KIT, DYRK1A, FGFR4, JAK1, DDR2, RYK, MST1R, LMTK2, SYK, RET, AXL, SPRYD3, PBK, ROR2, PTK2, ALK, INSR, PEAK1, TNK1, YES1, CLK2, ERBB4, CLK3, FES, CSF1R, EPHB3, EPHA10, ROR1, EPHB4, SRC, NTRK1, DDR1, INSL3, LYN, PRAG1, PTPRN, PTPRU, EYA2, PTPN3, PTPN21, PTPN18, PTPN23, CDC14A, DUSP13B, PTPRH, PTPRC, CDC14B, DUSP12, SSH1, PTPN4, MTMR3, CDKN3, CDC25B, EYA1, PTPRS, PTPRZ1, DUSP3, PTPMT1, PTPN5, DUSP16, PTPN6, PTP4A1, EYA4, EPM2A, DUSP22, DNAJC6, DUSP1, DUSP4, PTPRB, PTPN12, STYXL1, DUSP9, PTPRE, PTPRA, DUSP26, PTPN22, DUSP5, DUSP6, SSH2, PTPRF, DUSP10, ACP1, PTPN7, DUSP11, PTPRG, PTPRJ, DUSP15, PTPRO, PTPN14, PTPRK, PTPRR, PTPRD, PTPRN2, DUSP2, PTPDC1, EYA3, CDC25C, DUSP23, DUSP19, PTPN13, CDC25A, DUSP7, DUSP18, PTPN9, FRMPD2, SSH3, PTPRM, PTPN2, PTPN11, PTP4A2, PTP4A3, DUSP8, DUSP28, DUSP29, DUSP21, PTPRT, PTPN1, STYXL2, CHMP4A, TPTE, DUSP14, ADPRH